One subsystem of KBase model GCF_000215085.1, a genome-scale metabolic model of Desulforamulus ruminis DSM 2154: 7 reactions and 5 genes.
The model file names no subsystems; reactions are grouped by the subsystem or pathway that their identifiers have in BiGG, VMH, KEGG or MetaCyc, so a group may be only a fragment of its pathway.

reaction | equation | compartment | EC | gene rule | PMID
ATP:4-amino-5-hydroxymethyl-2-methylpyrimidine 5-phosphotransferase | ATP + Toxopyrimidine <=> ADP + H+ + 4-Amino-5-phosphomethyl-2-methylpyrimidine | cytosol | 2.7.1.49 | DESRU_RS00695 | -
ATP:4-amino-2-methyl-5-phosphomethylpyrimidine phosphotransferase | ATP + H+ + 4-Amino-5-phosphomethyl-2-methylpyrimidine <=> ADP + 4-Amino-2-methyl-5-diphosphomethylpyrimidine | cytosol | 2.7.4.7 | DESRU_RS00695 | -
2-methyl-4-amino-5-hydroxymethylpyrimidine-diphosphate:4-methyl-5-(2-phosphoethyl)-thiazole 2-methyl-4-aminopyridine-5-methenyltransferase | 4-Methyl-5--2-phosphoethyl-thiazole + 4-Amino-2-methyl-5-diphosphomethylpyrimidine <=> PPi + Thiamine phosphate | cytosol | 2.5.1.3 | DESRU_RS00730 | -
ATP:thiamin-phosphate phosphotransferase | ATP + H+ + Thiamine phosphate => ADP + TPP | cytosol | 2.7.4.16 | - | -
ATP:thiamine diphosphotransferase | ATP + Thiamin <=> AMP + TPP + H+ | cytosol | 2.7.6.2 | DESRU_RS00670 | -
1-Deoxy-D-xylulose-5-phosphate pyruvate-lyase (carboxylating) | Pyruvate + H+ + Glyceraldehyde3-phosphate => CO2 + 1-deoxy-D-xylulose5-phosphate | cytosol | 2.2.1.7 | DESRU_RS15510 | -
ATP:4-methyl-5-(2-hydroxyethyl)-thiazole 2-phosphotransferase | ATP + 4-Methyl-5--2-hydroxyethyl-thiazole <=> ADP + H+ + 4-Methyl-5--2-phosphoethyl-thiazole | cytosol | 2.7.1.50 | DESRU_RS10095 | -

Subsystem: Thiamine metabolism